biotin biosynthesis I in Bacteroides cellulosilyticus
Subsystem of 246787.0 (lanl/friendlyNets), a genome-scale metabolic model of Bacteroides cellulosilyticus. It holds 10 reactions and 13 genes.
The model file names no subsystems; reactions are grouped by the subsystem or pathway that their identifiers have in BiGG, VMH, KEGG or MetaCyc, so a group may be only a fragment of its pathway.

reaction | equation | compartment | EC | gene rule | PMID
rxn41452_c0 | S-Adenosyl-L-methionine + Malonyl-acyl-carrierprotein- <=> S-Adenosyl-homocysteine + Malonyl-acp-methyl-ester | cytosol | 2.1.1.197 | QUT91875.1 | -
3-oxo-glutaryl-[acp] methyl ester synthase | Malonyl-acp-methyl-ester + Malonyl-acyl-carrierprotein- <=> CO2 + ACP + 3-Ketoglutaryl-ACP-methyl-ester | cytosol | - | QUT91896.1 or QUT93331.1 or QUT93337.1 or QUT89236.1 or QUT93339.1 | -
3-oxo-glutaryl-[acp] methyl ester reductase | 3-Ketoglutaryl-ACP-methyl-ester + NADPH + H+ <=> 3-Hydroxyglutaryl-ACP-methyl-ester + NADP | cytosol | 1.1.1.100 | QUT92672.1 or QUT88286.1 | -
RXN-11477 | 3-Hydroxyglutaryl-ACP-methyl-ester => H2O + Enoylglutaryl-ACP-methyl-esters | cytosol | 4.2.1.59 | QUT93084.1 | -
RXN-11478 | Enoylglutaryl-ACP-methyl-esters + NADPH + H+ <=> Glutaryl-ACP-methyl-esters + NADP | cytosol | 1.3.1.10 | QUT93133.1 | -
RXN-11479 | Malonyl-acyl-carrierprotein- + Glutaryl-ACP-methyl-esters => CO2 + ACP + 3-Ketopimeloyl-ACP-methyl-esters | cytosol | 2.3.1.41 | QUT91896.1 or QUT93331.1 | -
3-oxo-pimeloyl-[acp] methyl ester reductase | 3-Ketopimeloyl-ACP-methyl-esters + NADPH + H+ <=> NADP + 3-hydroxypimeloyl-ACP-methyl-esters | cytosol | 1.1.1.100 | QUT92672.1 or QUT89845.1 or QUT91268.1 or QUT88286.1 | -
RXN-11481 | 3-hydroxypimeloyl-ACP-methyl-esters => H2O + Enoylpimeloyl-ACP-methyl-esters | cytosol | 4.2.1.59 | QUT93084.1 | -
RXN-11482 | Enoylpimeloyl-ACP-methyl-esters + NADPH + H+ <=> NADP + O-[S-(6-methoxycarbonylhexanoyl)pantetheine-4'-phosphoryl]-L-serine(1-) residue | cytosol | 1.3.1.10 | QUT93133.1 | -
biotin synthase | 2 S-Adenosyl-L-methionine + L-Cysteine + Dethiobiotin => L-Alanine + 2 L-Methionine + BIOT + 2 5'-Deoxyadenosine | cytosol | 2.8.1.6 | QUT91872.1 | -